Peptidoglycan biosynthesis in Atopobium deltae
Subsystem of 1393034.3 (emmamglass/ProbioticsAndWomensHealth), a genome-scale metabolic model of Atopobium deltae. It holds 7 reactions and 8 genes.
The model file names no subsystems; reactions are grouped by the subsystem or pathway that their identifiers have in BiGG, VMH, KEGG or MetaCyc, so a group may be only a fragment of its pathway.
The model names genes by KEGG entries, such as apv:Apar_0381. These are probably homologs, not this organism's own genes.

1. Undecaprenyl-diphosphate phosphohydrolase (rxn03901_c), EC 3.6.1.27
   Bactoprenyl diphosphate + H2O => Phosphate + Undecaprenylphosphate + 2 H+  (cytosol)
   Genes: apv:Apar_0381

2. Udpmurac(Oyl-L-Ala-D-Gamma-Glu-L-Lys-D-Ala-D-Ala):Undecaprenyl-Phosphate Phospho-N-Acetylmuramoyl-Pentapeptide-Transferase (rxn03903_c), EC 2.7.8.13
   UDPMurAc(oyl-L-Ala-D-gamma-Glu-L-Lys-D-Ala-D-Ala) + Undecaprenylphosphate <=> MurAc(oyl-L-Ala-D-gamma-Glu-L-Lys-D-Ala-D-Ala)-diphospho- undecaprenol + UMP  (cytosol)
   Genes: apv:Apar_0482

3. Udp-N-Acetylmuramoyl-L-Alanyl-Gamma-D-Glutamyl-Meso-2,6-Diaminopimeloyl-D-Alanyl-D-Alanine:Undecaprenyl-Phosphate Phospho-N-Acetylmuramoyl-Pentapeptide-Transferase (rxn03904_c), EC 2.7.8.13
   UDP-N-acetylmuramoyl-L-alanyl-D-glutamyl-6-carboxy-L-lysyl-D-alanyl- D-alanine + Undecaprenylphosphate <=> Undecaprenyl-diphospho-N-acetylmuramoyl-L-alanyl-D-glutamyl-meso-2-6-diaminopimeloyl-D-alanyl-D-alanine + UMP  (cytosol)
   Genes: apv:Apar_0482

4. Udp-N-Acetyl-D-Glucosamine:Undecaprenyl-Diphospho-N-Acetylmuramoyl-L-Alanyl-Gamma-D-Glutamyl-Meso-2,6-Diaminopimeloyl-D-Alanyl-D-Alanine 4-Beta-N-Acetylglucosaminlytransferase (rxn03408_c), EC 2.4.1.227
   UDP-N-acetylglucosamine + Undecaprenyl-diphospho-N-acetylmuramoyl-L-alanyl-D-glutamyl-meso-2-6-diaminopimeloyl-D-alanyl-D-alanine <=> Undecaprenyl-diphospho-N-acetylmuramoyl--N-acetylglucosamine-L-ala-D-glu-meso-2-6-diaminopimeloyl-D-ala-D-ala + UDP  (cytosol)
   Genes: lxy:O159_16300 or olo:ADJ70_10080

5. Udp-N-Acetyl-D-Glucosamine:N-Acetyl-Alpha-D-Muramyl(Oyl-L-Ala-Gamma-D-Glu-L-Lys-D-Ala-D-Ala)-Diphosphoundecaprenol 4-Beta-N-Acetylglucosaminlytransferase (rxn03933_c), EC 2.4.1.227
   UDP-N-acetylglucosamine + MurAc(oyl-L-Ala-D-gamma-Glu-L-Lys-D-Ala-D-Ala)-diphospho- undecaprenol <=> Undecaprenyl-diphospho-N-acetylmuramoyl-(N-acetylglucosamine)-L-alanyl-gamma-D-glutamyl-L-lysyl-D-alanyl-D-alanine + UDP  (cytosol)
   Genes: lxy:O159_16300 or olo:ADJ70_10080

6. Udp-N-Acetylmuramoyl-L-Alanyl-D-Glutamate:L-Lysine Gamma-Ligase (Adp-Forming) (rxn02009_c), EC 6.3.2.7
   L-Lysine + UDP-N-acetylmuramoyl-L-alanyl-D-glutamate + ATP => UDP-N-acetylmuramoyl-L-alanyl-D-glutamyl-L-lysine + ADP + Phosphate + H+  (cytosol)
   Genes: olo:ADJ70_02405

7. Udp-N-Acetylmuramoyl-L-Alanyl-D-Glutamyl-L-Lysine:Alanyl-D-Alanine Ligase (Adp-Forming) (rxn03140_c), EC 6.3.2.10
   UDP-N-acetylmuramoyl-L-alanyl-D-glutamyl-L-lysine + ATP + Ala-Ala <=> UDP-N-acetylmuramoyl-L-alanyl-D-glutamyl-L-lysyl-D-alanyl-D-alanine + ADP + Phosphate + H+  (cytosol)
   Genes: slac:SKTS_14590 or dsf:UWK_01734 or olo:ADJ70_10060

Genes: apv:Apar_0381, apv:Apar_0482, lxy:O159_16300, olo:ADJ70_10080, slac:SKTS_14590, dsf:UWK_01734, olo:ADJ70_10060, olo:ADJ70_02405